Glycerolipid metabolism in Listeria monocytogenes serotype 1/2a str. 08-6997
Subsystem of 1196184.3 (emmamglass/PATHGENN), a genome-scale metabolic model of Listeria monocytogenes serotype 1/2a str. 08-6997. It holds 8 reactions and 18 genes.
The model file names no subsystems; reactions are grouped by the subsystem or pathway that their identifiers have in BiGG, VMH, KEGG or MetaCyc, so a group may be only a fragment of its pathway.
Gene identifiers with a prefix, such as orn:DV701_17895, appear to be sequence matches in KEGG and can belong to other species.

reaction | equation | compartment | EC | gene rule | PMID
rxn06850_c: Phosphatidylglycerol:Membrane-Derived-Oligosaccharide-D-Glucose Glycerophosphotransferase | Diglucosyl-diacylglycerol + Phosphatidylglycerol ⇌ Glycerophosphoglycoglycerolipid + 1,2-Diacyl-sn-glycerol | cytosol | 2.7.8.20 | orn:DV701_17895 or lmo:lmo0927 or coh:EAV92_22245 | -
rxn06139_c: ATP:1,2-diacylglycerol 3-phosphotransferase | ATP + 1,2-Diacyl-sn-glycerol ⇌ ADP + H+ + 1,2-diacyl-sn-glycerol 3-phosphate | cytosol | 2.7.1.107 | lmo:lmo1753 or apr:Apre_0330 or bmur:ABE28_001040 or bcy:Bcer98_0300 | -
rxn15536_c: Diacylglycerol Acylhydrolase | H2O + 1,2-Diacyl-sn-glycerol ⇌ Carboxylic acid + H+ + Glyceride | cytosol | 3.1.1.3, 3.1.1.79 | rhs:A3Q41_00942 | -
rxn15667_c: Monoacylglycerol Acylhydrolase | Glyceride + H2O ⇌ Carboxylic acid + H+ + Glycerol | cytosol | 3.1.1.23, 3.1.1.79 | spik:EXU85_12640 or nwa:Nwat_1245 or thb:N186_08475 or rhs:A3Q41_01757 or ttz:FHG85_12130 | -
rxn00762_c: Glycerol:Nad+ 2-Oxidoreductase | NAD + Glycerol ⇌ NADH + Glycerone + H+ | cytosol | 1.1.1.6 | tfr:BR63_18785 or lmo:lmo0344 | -
rxn00615_c: ATP:glycerol 3-phosphotransferase | ATP + Glycerol ⇌ ADP + H+ + Glycerol-3-phosphate | cytosol | 2.7.1.30 | lmo:lmo1538 or lmn:LM5578_1116 | -
rxn06219_c: UDPglucose:1,2-diacylglycerol 3-D-glucosyltransferase | UDP-glucose + 1,2-Diacyl-sn-glycerol ⇌ Glcbeta1->3acyl2Gro + UDP | cytosol | 2.4.1.157, 2.4.1.336 | gob:Gobs_4704 | -
rxn15315_c: Triacylglycerol acylhydrolase | Triglyceride + H2O ⇌ 1,2-Diacyl-sn-glycerol + Fatty acid + H+ | cytosol | 3.1.1.3 | rhs:A3Q41_00942 | -

Genes: tfr:BR63_18785, lmo:lmo0344, orn:DV701_17895, lmo:lmo0927, coh:EAV92_22245, lmo:lmo1753, apr:Apre_0330, bmur:ABE28_001040, bcy:Bcer98_0300, spik:EXU85_12640, nwa:Nwat_1245, thb:N186_08475, rhs:A3Q41_01757, ttz:FHG85_12130, lmo:lmo1538, lmn:LM5578_1116, rhs:A3Q41_00942, gob:Gobs_4704